One subsystem of bin1_SPAdes_re-assembly_contigs.fa_assembly.RAST.mdl (vicru93/Community-scale-metabolic-modelling-in-AD), a genome-scale metabolic model of an organism or community that the file does not name: 6 reactions and 8 genes.
The model file names no subsystems; reactions are grouped by the subsystem or pathway that their identifiers have in BiGG, VMH, KEGG or MetaCyc, so a group may be only a fragment of its pathway.

reaction | equation | compartment | EC | gene rule | PMID
Na+/Proline-L symporter | L-Proline [extracellular space] + Na+ [extracellular space] ⇌ L-Proline [cytosol] + Na+ [cytosol] | several | - | bin1_SPAdes_re-assembly_contigs.fa_assembly.RAST.CDS.656_mRNA and bin1_SPAdes_re-assembly_contigs.fa_assembly.RAST.CDS.656 | -
potassium irreversible transport via proton symporter | H+ [extracellular space] + K+ [extracellular space] ⇌ H+ [cytosol] + K+ [cytosol] | several | 2.A.37.-.- | (bin1_SPAdes_re-assembly_contigs.fa_assembly.RAST.CDS.560_mRNA and bin1_SPAdes_re-assembly_contigs.fa_assembly.RAST.CDS.560) or (bin1_SPAdes_re-assembly_contigs.fa_assembly.RAST.CDS.559_mRNA and bin1_SPAdes_re-assembly_contigs.fa_assembly.RAST.CDS.559) | -
Cobalt-ABC transport | H2O [cytosol] + ATP [cytosol] + Co2+ [extracellular space] → ADP [cytosol] + Phosphate [cytosol] + H+ [cytosol] + Co2+ [cytosol] | several | - | bin1_SPAdes_re-assembly_contigs.fa_assembly.RAST.CDS.1241 and bin1_SPAdes_re-assembly_contigs.fa_assembly.RAST.CDS.1241_mRNA | -
acetate reversible transport via proton symport | Acetate [extracellular space] + H+ [extracellular space] ⇌ Acetate [cytosol] + H+ [cytosol] | several | 2.A.1.13.- | - | -
S-adenosylmethionine permease SAM3 | S-Adenosyl-L-methionine [extracellular space] + H+ [extracellular space] → S-Adenosyl-L-methionine [cytosol] + H+ [cytosol] | several | - | - | -
NADP transporter | NADP [extracellular space] → NADP [cytosol] | several | - | - | -

Subsystem: Transport, extracellular